One subsystem of KBase model GCF_000284115.1, a genome-scale metabolic model of Phycisphaera mikurensis NBRC 102666: 9 reactions and 7 genes.
The model file names no subsystems; reactions are grouped by the subsystem or pathway that their identifiers have in BiGG, VMH, KEGG or MetaCyc, so a group may be only a fragment of its pathway.

1. ATP:D-ribulose 5-phosphotransferase, EC 2.7.1.16, 2.7.1.47
   ATP + D-Ribulose <-> ADP + H+ + D-Ribulose5-phosphate  (cytosol)
   Genes: PSMK_RS14495
   KEGG R01526

2. L-Arabinose aldose-ketose-isomerase, EC 5.3.1.4
   L-Arabinose <-> L-Ribulose  (cytosol)
   Genes: PSMK_RS14360
   KEGG R01761

3. ATP:L-ribulose 5-phosphotransferase, EC 2.7.1.16
   ATP + L-Ribulose <-> ADP + H+ + L-ribulose-5-phosphate  (cytosol)
   Genes: PSMK_RS14495
   KEGG R02439

4. L-ribulose-5-phosphate 4-epimerase, EC 5.1.3.4
   L-ribulose-5-phosphate <-> D-Xylulose5-phosphate  (cytosol)
   Genes: PSMK_RS14365
   KEGG R05850

5. ATP:D-xylulose 5-phosphotransferase, EC 2.7.1.17
   ATP + D-Lyxulose <-> ADP + H+ + D-Xylulose5-phosphate  (cytosol)
   Genes: PSMK_RS13830
   KEGG R01639

6. D-xylose aldose-ketose-isomerase, EC 5.3.1.5
   Xylose <-> D-Lyxulose  (cytosol)
   Genes: PSMK_RS05550
   KEGG R01432

7. D-Galacturonate aldose-ketose-isomerase, EC 5.3.1.12
   D-Galacturonate <-> D-Tagaturonate  (cytosol)
   Genes: PSMK_RS05215
   KEGG R01983

8. ATP:L-xylulose 1-phosphotransferase, EC 2.7.1.5
   ATP + L-Lyxulose <-> ADP + H+ + L-Xylulose 1-phosphate  (cytosol)
   Genes: PSMK_RS07220
   KEGG R01902

9. D-glucuronate aldose-ketose-isomerase, EC 5.3.1.12
   Glucuronate <-> D-Fructuronate  (cytosol)
   Genes: PSMK_RS05215
   KEGG R01482

Subsystem: Pentose and glucuronate interconversions